One subsystem of AGORA2 Helicobacter pylori HP260BFii, a genome-scale metabolic model of Helicobacter pylori HP260BFii, version 2.01: 12 reactions and 13 genes.
Reactions are grouped by the subsystem they have in other AGORA2 strains.

- D-Erythrose 4-phosphate + Water + Nicotinamide adenine dinucleotide <=> 4-Phospho-D-erythronate + 2 proton + Nicotinamide adenine dinucleotide - reduced in the cytoplasm. Erythrose 4-phosphate dehydrogenase (EC 1.2.1.72), encoded by 1159079.3.1288.peg or 1159079.3.415.peg.
- 4-Phospho-D-erythronate + Nicotinamide adenine dinucleotide <=> proton + Nicotinamide adenine dinucleotide - reduced + 2-Oxo-3-hydroxy-4-phosphobutanoate in the cytoplasm. Erythronate 4-phosphate (4per) dehydrogenase (EC 1.1.1.290), encoded by 1159079.3.391_4.peg or 1159079.3.739_4.peg.
- L-glutamate + 2-Oxo-3-hydroxy-4-phosphobutanoate <=> 2-Oxoglutarate + O-Phospho-4-hydroxy-L-threonine in the cytoplasm. O-Phospho-4-hydroxy-L-threonine:2-oxoglutarate aminotransferase (EC 2.6.1.52), encoded by 1159079.3.479.peg.
- Water + O-Phospho-4-hydroxy-L-threonine => 4-Hydroxy-L-threonine + hydrogenphosphate in the cytoplasm. 4-Hydroxy-L-threonine synthase (EC 4.2.3.1), encoded by WP_001954530.1 or HMPREF1451_RS07365.
- Nicotinamide adenine dinucleotide + O-Phospho-4-hydroxy-L-threonine <=> 2-Amino-3-oxo-4-phosphonooxybutyrate + proton + Nicotinamide adenine dinucleotide - reduced in the cytoplasm. NAD-dependent threonine 4-phosphate dehydrogenase (EC 1.1.1.262), encoded by 1159079.3.624_6.peg.
- 2-Amino-3-oxo-4-phosphonooxybutyrate + proton => 3-Amino-2-oxopropyl phosphate + Carbon dioxide in the cytoplasm. 4-hydroxythreonine-4-phosphate dehydrogenase (EC 1.1.1.262), encoded by HMPREF1451_RS06825 or WP_001955294.1.
- 3-Amino-2-oxopropyl phosphate + 1-deoxy-D-xylulose 5-phosphate => 2 Water + proton + Pyridoxine 5-phosphate + hydrogenphosphate in the cytoplasm. pyridoxine 5-phosphate synthase (EC 2.6.99.2), encoded by 1159079.3.623.peg.
- Nicotinamide adenine dinucleotide + O-Phospho-4-hydroxy-L-threonine <=> 3-Amino-2-oxopropyl phosphate + Carbon dioxide + Nicotinamide adenine dinucleotide - reduced in the cytoplasm. 4-(phosphonooxy)threonine:NAD oxidoreductase, encoded by HMPREF1451_RS06825 or WP_001955294.1.
- Glyceraldehyde 3-phosphate + L-glutamine + D-ribulose 5-phosphate(2-) => L-glutamate + 3 Water + proton + hydrogenphosphate + Pyridoxal 5-phosphate in the cytoplasm. Pyridoxine biosynthesis glutamine amidotransferase (EC 2.4.2.-), no gene assigned.
- ATP + Pyridoxamine => ADP + proton + Pyridoxamine 5-phosphate in the cytoplasm. Pyridoxamine Kinase (EC 2.7.1.35), encoded by HMPREF1451_RS08580 or WP_025450311.1.
- ATP + Pyridoxal => ADP + proton + Pyridoxal 5-phosphate in the cytoplasm. Pyridoxal Kinase (EC 2.7.1.35), encoded by HMPREF1451_RS08580 or WP_025450311.1.
- ATP + Pyridoxine => ADP + proton + Pyridoxine 5-phosphate in the cytoplasm. Pyridoxine Kinase (EC 2.7.1.35), encoded by HMPREF1451_RS08580 or WP_025450311.1.

Subsystem: Vitamin B6 metabolism